Organism: Bos taurus
Category: Metabolite Pathway / Metabolic
Propagated by homology from SMP0022260

## Summary
A triglyceride (TG, triacylglycerol, TAG, or triacylglyceride) is an ester derived from glycerol and three fatty acids. Triglycerides are the main constituents of body fat in humans and other animals, as well as vegetable fat. They are also present in the blood to enable the bidirectional transference of adipose fat and blood glucose from the liver, and are a major component of human skin oils. (Wikipedia) De novo biosynthesis of triglycerides is also known as the phosphatidic acid pathway, and it is mainly associated with the liver and adipose tissue. All membrane-localized enzymes are coloured dark green in the image. First, dihydroxyacetone phosphate (or glycerone phosphate) from glycolysis is used by the cytosolic enzyme glycerol-3-phosphate dehydrogenase [NAD(+)] to synthesize sn-glycerol 3-phosphate. Second, the mitochondrial outer membrane enzyme glycerol-3-phosphate acyltransferase esterifies an acyl-group to the sn-1 position of sn-glycerol 3-phosphate to form 1-acyl-sn-glycerol 3-phosphate (lysophosphatidic acid or LPA). The next three steps are localized to the endoplasmic reticulum membrane. The enzyme 1-acyl-sn-glycerol-3-phosphate acyltransferase converts LPA into phosphatidic acid (1,2-diacyl-sn-glycerol 3-phosphate) by esterifying an acyl-group to the sn-2 position of the glycerol backbone. Next, magnesium-dependent phosphatidate phosphatase catalyzes the conversion of phosphatidic acid into diacylglycerol. Last, the enzyme diacylglycerol O-acyltransferase synthesizes triacylglycerol from diacylglycerol and a fatty acyl-CoA.

## Reactions among these elements
1. Dihydroxyacetone phosphate + NADH => Glycerol 3-phosphate + NAD; enzyme: Glycerol-3-phosphate dehydrogenase [NAD(+)], cytoplasmic (GPD1)
2. Oleoyl-CoA + Glycerol 3-phosphate => Coenzyme A + LysoPA(18:1(9Z)/0:0); enzyme: Glycerol-3-phosphate acyltransferase (GNPAT), glycerol-3-phosphate acyltransferase
3. LysoPA(18:1(9Z)/0:0) + Myristoleoyl-CoA => Coenzyme A + PA(18:1(9Z)/14:1(9Z)); enzyme: 1-Acyl-sn-glycerol-3-phosphate acyltransferase
4. PA(18:1(9Z)/14:1(9Z)) + Water => DG(18:1(9Z)/14:1(9Z)/0:0) + Phosphate; enzyme: Phosphatidate phosphatase
5. DG(18:1(9Z)/14:1(9Z)/0:0) + Eicosapentaenoyl-CoA => TG(18:1(9Z)/14:1(9Z)/20:5(5Z,8Z,11Z,14Z,17Z)) + Coenzyme A; enzyme: Diacylglycerol O-acyltransferase

## Proteins
Glycerol-3-phosphate dehydrogenase [NAD(+)], cytoplasmic (GPD1, Q5EA88)

## Metabolites
Coenzyme A; DG(18:1(9Z)/14:1(9Z)/0:0); Dihydroxyacetone phosphate; Eicosapentaenoyl-CoA; Glycerol 3-phosphate; Hydrogen Ion; LysoPA(18:1(9Z)/0:0); Myristoleoyl-CoA; NAD; NADH; Oleoyl-CoA; PA(18:1(9Z)/14:1(9Z)); Phosphate; TG(18:1(9Z)/14:1(9Z)/20:5(5Z,8Z,11Z,14Z,17Z)); Water

## References
PMID 16305752, PMID 16276094, PMID 11860120, PMID 19393038, PMID 11827942, PMID 12077321

Pathway: De Novo Triacylglycerol Biosynthesis TG(18:1(9Z)/14:1(9Z)/20:5(5Z,8Z,11Z,14Z,17Z)) (SMP0155083)